Polyketide sugar unit biosynthesis in Yersinia enterocolitica serotype O:8 / biotype 1B (strain 8081)
Subsystem of Path2Models BMID000000141008, a genome-scale metabolic model of Yersinia enterocolitica serotype O:8 / biotype 1B (strain 8081). It holds 3 reactions and 3 genes.
The model assigns no subsystems; reactions are grouped by the KEGG pathway of their KEGG reaction, so a group may be only a fragment of its pathway. Arrows are two-way because the pipeline did not curate directions.

- dTDP-4-dehydro-6-deoxy-L-mannose(2-) <-> dTDP-4-dehydro-6-deoxy-alpha-D-glucose in the intracellular. dTDP-4-dehydro-6-deoxy-D-glucose 3,5-epimerase (EC 5.1.3.13), encoded by YE3085. KEGG R06514.
- H2O + dTDP-4-dehydro-6-deoxy-alpha-D-glucose <-> dTDP-alpha-D-glucose in the intracellular. dTDPglucose 4,6-hydro-lyase (EC 4.2.1.46), encoded by YE0173. KEGG R06513.
- H(+) + diphosphate(3-) + dTDP-alpha-D-glucose <-> H(+) + dTTP(3-) + alpha-D-glucose 1-phosphate(2-) in the intracellular. dTTP:alpha-D-glucose-1-phosphate thymidylyltransferase (EC 2.7.7.24, 2.7.7.33), encoded by YE0174. KEGG R02328.

Genes: YE3085, YE0173, YE0174